NL_bin_38_pep (JianfengLiu1/Biohydrogen_GEMs_iMeta): Fructose and mannose metabolism
Organism: an organism or community that the file does not name
5 reactions and 4 genes.
The model file names no subsystems; reactions are grouped by the subsystem or pathway that their identifiers have in BiGG, VMH, KEGG or MetaCyc, so a group may be only a fragment of its pathway.

reaction | equation | compartment | EC | gene rule | PMID
A6PAG | ATP + D-Galactose -> ADP + D-Galactose 6-phosphate + H+ | cytosol | - | - | -
CD6P | CTP + D-Fructose 6-phosphate -> CDP + D-Fructose 1,6-bisphosphate + H+ | cytosol | - | NL_bin_38_GM000006 or NL_bin_38_GM001473 | -
ID6P | D-Fructose 6-phosphate + ITP -> D-Fructose 1,6-bisphosphate + H+ + IDP | cytosol | - | NL_bin_38_GM000006 or NL_bin_38_GM001473 | -
D sorbitol dehydrogenase  D fructose producing | NAD+ + D-Sorbitol -> D-Fructose + H+ + NADH | cytosol | 1.1.1.14, 1.1.1.15 | NL_bin_38_GM000106 or NL_bin_38_GM000765 | -
UTP:D-fructose-6-phosphate 1-phosphotransferase EC:2.7.1.11 | D-Fructose 6-phosphate + UTP -> D-Fructose 1,6-bisphosphate + H+ + UDP | cytosol | - | NL_bin_38_GM000006 or NL_bin_38_GM001473 | -

Genes: NL_bin_38_GM000006, NL_bin_38_GM001473, NL_bin_38_GM000106, NL_bin_38_GM000765